Valine, leucine, and isoleucine metabolism in Porphyromonas asaccharolytica DSM 20707
Subsystem of AGORA 1.03 Porphyromonas asaccharolytica DSM 20707, a genome-scale metabolic model of Porphyromonas asaccharolytica DSM 20707. It holds 13 reactions and 6 genes.

reaction | equation | compartment | EC | gene rule | PMID
3 hydroxyisobutyrate dehydrogenase | 3-hydroxy-2-methylpropanoate + NAD+ → 2-methyl-3-oxopropanoate + H+ + NADH | cytosol | - | g.3543.peg.915 | -
Isoleucine Transaminase | 2-Oxoglutarate + L-isoleucine ⇌ 3-methyl-2-oxopentanoate + L-glutamate(1-) | cytosol | 2.6.1.42 | 879243.3.peg.402 | -
2-oxoisovalerate dehydrogenase (acylating; 3-methyl-2-oxopentanoate) | 3-methyl-2-oxopentanoate + CoA + NAD+ → 2-methylbutanoyl-CoA(4-) + CO2 + NADH | cytosol | 1.2.1, 1.2.1.25 | - | -
(S)-2-methylbutanoyl-CoA:oxygen 2,3-oxidoreductase | 2 2-methylbutanoyl-CoA(4-) + O2 → 2 2-methylcrotonoyl-CoA(4-) + 2 H2O | cytosol | 1.3.99.2 | g.3543.peg.1408 | -
Leucine Transaminase | 2-Oxoglutarate + L-leucine ⇌ 4-methyl-2-oxopentanoate + L-glutamate(1-) | cytosol | 2.6.1.42, 2.6.1.6, 2.6.1.67 | 879243.3.peg.402 | -
2-oxoisovalerate dehydrogenase (acylating; 4-methyl-2-oxopentaoate) | 4-methyl-2-oxopentanoate + CoA + NAD+ ⇌ CO2 + Isovaleryl-CoA + NADH | cytosol | 1.2.1, 1.2.1.25 | unknown gene | -
Valine Transaminase | 2-Oxoglutarate + L-valine ⇌ 3-methyl-2-oxobutanoate + L-glutamate(1-) | cytosol | 2.6.1.42, 2.6.1.6 | 879243.3.peg.402 | -
2-oxoisovalerate dehydrogenase (acylating; 3-methyl-2-oxobutanoate) | 3-methyl-2-oxobutanoate + CoA + NAD+ → CO2 + isobutyryl-CoA(4-) + NADH | cytosol | 1.2.1.25 | - | -
acyl-CoA dehydrogenase (Isobutiryl-CoA) | 2 isobutyryl-CoA(4-) + O2 → 2 2-Methylprop-2-enoyl-CoA + 2 H2O | cytosol | 1.3.99.2 | g.3543.peg.1408 | -
Leucine oxidation by gut bacteria | 2 H2O + 3 L-leucine → CO2 + 2 Isocaproate + Isovalerate, 3-Methylbutanoate + 3 Ammonium | cytosol | - | - | -
Methylmalonyl Coenzyme A Decarboxylase | H+ + (S)-methylmalonyl-CoA(5-) → CO2 + Propanoyl-CoA | cytosol | 4.1.1.41, 4.1.1.9 | g.3543.peg.654 | -
3-oxoacid CoA-transferase (Succinyl-CoA: acetoacetate) | acetoacetate + Succinyl-CoA → Acetoacetyl-CoA + Succinate | cytosol | 2.8.3.5 | g.3543.peg.1351 and g.3543.peg.1365 | -
Valine oxidation by gut bacteria | 4 H2O + 5 L-valine → CO2 + H+ + 6 Isobutyrate, 2-Methylpropanoate + 5 Ammonium | cytosol | - | - | -

Genes: g.3543.peg.1408, g.3543.peg.915, 879243.3.peg.402, g.3543.peg.654, g.3543.peg.1351, g.3543.peg.1365